Propanoate metabolism in Enterococcus faecium U0317
Subsystem of AGORA2 Enterococcus faecium U0317, a genome-scale metabolic model of Enterococcus faecium U0317, version 2.01. It holds 9 reactions and 15 genes.

reaction | equation | compartment | EC | gene rule | PMID
2HBO: 2-Hydroxybutyrate:NAD+ Oxidoreductase | 2-Hydroxybutyrate + NAD+ <=> 2-Oxobutanoate + H+ + NADH | cytosol | 1.1.1.27 | E6A31_RS06465 [WP_002289717.1] or EFMU0317_RS16975 or E6A31_RS12500 [WP_002287399.1] or EFMU0317_RS09055 | -
OBTFL: 2-Oxobutanoate formate lyase | 2-Oxobutanoate + CoA => Formate + Propanoyl-CoA | cytosol | 2.3.1.54 | EFMU0317_RS11455 | -
PTA2: Phosphate acetyltransferase | phosphate + Propanoyl-CoA => CoA + Propanoyl phosphate | cytosol | 2.3.1.8 | EFMU0317_RS06785 or pta [WP_002287068.1] | -
PPAKr: Propionate kinase | ADP + Propanoyl phosphate <=> ATP + Propionate | cytosol | 2.7.2.1 | EFMU0317_RS11085 or E6A31_RS11830 [WP_002286171.1] | -
PYRCT: S 2 Methyl 3 oxopropanoyl CoA pyruvate carboxyltransferase | (S)-methylmalonyl-CoA(5-) + Pyruvate <=> Oxaloacetate + Propanoyl-CoA | cytosol | - | EFMU0317_RS09175 or E6A31_RS06345 [WP_002288872.1] | -
MALCOAPYRCT: Malonyl CoA pyruvate carboxytransferase | Malonyl-CoA + Pyruvate <=> Acetyl-CoA + Oxaloacetate | cytosol | - | E6A31_RS06345 [WP_002288872.1] or EFMU0317_RS09175 | -
AACOAT: Acetoacetyl Coenzyme A:Acetate Coa-Transferase | Acetoacetate + ATP + CoA => Acetoacetyl-CoA + AMP + Diphosphate | cytosol | 6.2.1.16 | unknown gene and EFMU0317_RS05060 | -
BFAPT: ATP:branched-chain-fatty-acid 1-phosphotransferase | ATP + H+ + Isobutyrate, 2-Methylpropanoate <=> 2-Methylpropanoyl phosphate + ADP | cytosol | - | WP_002286872.1 | -
MMSAD5: 3-Oxopropanoate:NADP+ oxidoreductase (decarboxylating, CoA-acetylating) | CoA + 3-oxopropanoate + NADP+ <=> H+ + Malonyl-CoA + NADPH | cytosol | - | EFMU0317_RS12590 or E6A31_RS02070 [WP_002286873.1] | -

Genes: E6A31_RS06465, EFMU0317_RS16975, E6A31_RS12500, EFMU0317_RS09055, EFMU0317_RS05060, WP_002286872.1, E6A31_RS06345, EFMU0317_RS09175, EFMU0317_RS12590, E6A31_RS02070, EFMU0317_RS11455, EFMU0317_RS11085, E6A31_RS11830, EFMU0317_RS06785, pta